One subsystem of model (LabFisUFV/KmarxianusEthanol), a genome-scale metabolic model of an organism or community that the file does not name: 9 reactions.

reaction | equation | compartment | EC | gene rule | PMID
ATP maintenance | ATP + H2O + 2.20944 prot_standard → ADP + H+ + phosphate | cytoplasm | - | - | -
protein pseudoreaction | 0.22975 L-alanine + 0.17393 L-arginine + 0.22011 L-asparagine + 0.23556 L-aspartate + 0.04839 L-cysteine + 0.27297 L-glutamate + 0.16815 L-glutamine + 0.21059 L-glycine + 0.08729 L-histidine + 0.2469 L-isoleucine + 0.38053 L-leucine + 0.28639 L-lysine + 0.0849 L-methionine + 0.17148 L-phenylalanine + 0.17548 L-proline + 0.35176 L-serine + 0.22619 L-threonine + 0.04308 L-tryptophan + 0.13449 L-tyrosine + 0.24064 L-valine → protein | cytoplasm | - | - | -
biomass pseudoreaction | 1e-06 3,5-cyclic AMP [cytoplasm] + 59.276 ATP [cytoplasm] + 1e-06 CoA [cytoplasm] + 1e-06 FAD [cytoplasm] + 1e-06 ferroheme b [mitochondrion] + 1e-06 glutathione [cytoplasm] + 59.276 H2O [cytoplasm] + 1e-06 NAD [cytoplasm] + 1e-06 NADP(+) [cytoplasm] + 0.00099 riboflavin [cytoplasm] + 0.02 sulphate [cytoplasm] + 1e-06 THF [cytoplasm] + 1e-06 TTP [cytoplasm] + 0.39163 protein [cytoplasm] + 0.4946 carbohydrate [cytoplasm] + 0.0026817 DNA [cytoplasm] + 0.052356 lipid [cytoplasm] + 0.053498 RNA [cytoplasm] → 59.276 ADP [cytoplasm] + 59.305 phosphate [cytoplasm] + biomass [extracellular] | several | - | - | -
carbohydrate pseudoreaction | 3.0444 (1->3)-beta-D-glucan + 0.14061 chitin + 1.5925 mannan + 0.05749 trehalose + 1.274 amylose → carbohydrate | cytoplasm | - | - | -
fatty acid pseudoreaction | 0.02 decanoate + 0.06 laurate + 0.1 myristate + 0.24 oleate + 0.27 palmitate + 0.17 palmitoleate + 0.05 stearate + 0.09 linoleate → fatty acid | cytoplasm | - | - | -
lipid pseudoreaction | 0.05459 1-phosphatidyl-1D-myo-inositol + 1.9461 ergosterol + 0.028 ergosterol ester + 0.0071 fatty acid + 0.01345 phosphatidyl-L-serine + 0.09931 phosphatidylcholine + 0.02403 phosphatidylethanolamine + 0.02693 triglyceride + 0.09931 phosphatidate → lipid | cytoplasm | - | - | -
RNA pseudoreaction | 0.92808 AMP + 0.58651 CMP + 0.64069 GMP + 0.78947 UMP → RNA | cytoplasm | - | - | -
DNA pseudoreaction | 0.90955 dAMP + 0.6206 dCMP + 0.6206 dGMP + 0.90955 dTMP → DNA | cytoplasm | - | - | -
Boundary reactions, extracellular, both ways: biomass.

Subsystem: Biomass formation